Carbon fixation pathways in prokaryotes in Synechococcus sp. (strain ATCC 27167 / PCC 6312)
Subsystem of Path2Models BMID000000142691, a genome-scale metabolic model of Synechococcus sp. (strain ATCC 27167 / PCC 6312). It holds 18 reactions and 26 genes.
The model assigns no subsystems; reactions are grouped by the KEGG pathway of their KEGG reaction, so a group may be only a fragment of its pathway. Arrows are two-way because the pipeline did not curate directions.

- H2O + cis-aconitate(3-) ⇌ isocitrate(3-) in the intracellular. isocitrate hydro-lyase (cis-aconitate-forming) (EC 4.2.1.3), encoded by Syn6312_2992.
- CO(2) + 2-oxoglutarate + NADPH ⇌ NADP(+) + isocitrate(3-) in the intracellular. Isocitrate:NADP+ oxidoreductase (decarboxylating) (EC 1.1.1.42), encoded by Syn6312_2221.
- (6R)-5,10-methylenetetrahydrofolate + NADP(+) ⇌ (6R)-5,10-methenyltetrahydrofolate + NADPH in the intracellular. 5,10-methylenetetrahydrofolate:NADP+ oxidoreductase (EC 1.5.1.5), encoded by Syn6312_0962.
- H2O + (6R)-5,10-methenyltetrahydrofolate ⇌ H(+) + 10-formyltetrahydrofolate(2-) in the intracellular. 5,10-Methenyltetrahydrofolate 5-hydrolase (decyclizing) (EC 3.5.4.9, 6.3.4.3), encoded by Syn6312_0962.
- ATP + formate + (6S)-5,6,7,8-tetrahydrofolate ⇌ 10-formyltetrahydrofolate(2-) + ADP + phosphate in the intracellular. Formate:tetrahydrofolate ligase (ADP-forming) (EC 3.5.4.9, 6.3.4.3), encoded by Syn6312_0280 or Syn6312_1514.
- H2O + cis-aconitate(3-) ⇌ citrate in the intracellular. citrate hydro-lyase (cis-aconitate-forming) (EC 4.2.1.3, 4.2.1.4), encoded by Syn6312_2992.
- CoA + citrate + ATP ⇌ acetyl-CoA(4-) + oxaloacetate + ADP + phosphate in the intracellular. acetyl-CoA:oxaloacetate C-acetyltransferase [(pro-S)-carboxymethyl-forming, ADP-phosphorylating] (EC 2.3.3.8, 4.1.3.6), encoded by Syn6312_2520.
- diphosphate(3-) + AMP + acetyl-CoA(4-) ⇌ CoA + acetate + ATP in the intracellular. Acetate:CoA ligase (AMP-forming) (EC 6.2.1.1), encoded by Syn6312_2464.
- acetyl phosphate(2-) + ADP ⇌ acetate + ATP in the intracellular. ATP:acetate phosphotransferase (EC 2.7.2.1, 2.7.2.15), encoded by Syn6312_2616.
- H(+) + malonyl-CoA(5-) + ADP + phosphate ⇌ acetyl-CoA(4-) + ATP + bicarbonate in the intracellular. Acetyl-CoA:carbon-dioxide ligase (ADP-forming) (EC 6.4.1.2), encoded by Syn6312_1221 or Syn6312_1510 or Syn6312_3409 or Syn6312_3418.
- H(+) + CO(2) + reduced ferredoxin + acetyl-CoA(4-) ⇌ CoA + oxidized ferredoxin + pyruvate in the intracellular. pyruvate:ferredoxin 2-oxidoreductase (CoA-acetylating) (EC 1.2.7.-, 1.2.7.1), encoded by Syn6312_0124 or Syn6312_1467 or Syn6312_2283 or Syn6312_2351.
- 2 H(+) + CO(2) + 2 reduced ferredoxin + succinyl-CoA(5-) ⇌ CoA + 2 oxidized ferredoxin + 2-oxoglutarate in the intracellular. 2-oxoglutarate:ferredoxin oxidoreductase (decarboxylating) (EC 1.2.7.3), encoded by Syn6312_2283.
- H2O + pyruvate + ATP ⇌ 2 H(+) + AMP + phosphoenolpyruvate + phosphate in the intracellular. ATP:pyruvate,water phosphotransferase (EC 2.7.9.2), encoded by Syn6312_1595 or Syn6312_2968 or Syn6312_3435 or Syn6312_2113.
- H(+) + oxaloacetate + phosphate ⇌ CO(2) + H2O + phosphoenolpyruvate in the intracellular. phosphate:oxaloacetate carboxy-lyase (adding phosphate;phosphoenolpyruvate-forming) (EC 4.1.1.31), encoded by Syn6312_0592.
- H(+) + NADH(2-) + oxaloacetate ⇌ NAD(+) + (S)-malate in the intracellular. (S)-malate:NAD+ oxidoreductase (EC 1.1.1.299, 1.1.1.37, 1.1.1.38), encoded by Syn6312_0208.
- H2O + fumarate(2-) ⇌ (S)-malate in the intracellular. (S)-malate hydro-lyase (fumarate-forming) (EC 4.2.1.2), encoded by Syn6312_2346.
- H(+) + NADH(2-) + (6R)-5,10-methylenetetrahydrofolate ⇌ 5-methyltetrahydrofolate(2-) + NAD(+) in the intracellular. 5-methyltetrahydrofolate:NAD+ oxidoreductase (EC 1.5.1.20), encoded by Syn6312_3002.
- H(+) + succinate(2-) + FAD ⇌ H(+) + FADH2 + fumarate(2-) in the intracellular. Succinate:(acceptor) oxidoreductase (EC 1.3.5.1, 1.3.99.1), encoded by Syn6312_0212 or Syn6312_2273.